Drug metabolism - cytochrome P450 in Apilactobacillus kunkeei
Subsystem of Lactobacillus kunkeei strain LAfl (Tjmoutinho/Lactobacillus), a genome-scale metabolic model of Apilactobacillus kunkeei. It holds 3 reactions and 3 genes.
The model file names no subsystems; reactions are grouped by the subsystem or pathway that their identifiers have in BiGG, VMH, KEGG or MetaCyc, so a group may be only a fragment of its pathway.

reaction | equation | compartment | EC | gene rule | PMID
rxn11838_c: 4-hydroxy-5-phenyltetrahydro-1,3-oxazin-2-one:NAD+ oxidoreductase | NAD + 4-Hydroxy-5-phenyltetrahydro-1,3-oxazin-2-one <-> NADH + H+ + 5-Phenyl-1,3-oxazinane-2,4-dione | cytosol | 1.1.1.1 | 148814_._19_._peg_._1076 or 148814_._19_._peg_._1375 or 148814_._19_._peg_._145 | -
rxn11809_c: alcophosphamide:NAD+ oxidoreductase | NADH + H+ + Aldophosphamide <-> NAD + Alcophosphamide | cytosol | 1.1.1.1 | 148814_._19_._peg_._1076 or 148814_._19_._peg_._1375 or 148814_._19_._peg_._145 | -
rxn11834_c: 2-phenyl-1,3-propanediol monocarbamate:NAD+ oxidoreductase | NAD + 2-Phenyl-1,3-propanediol monocarbamate <-> NADH + H+ + 3-Carbamoyl-2-phenylpropionaldehyde | cytosol | 1.1.1.1 | 148814_._19_._peg_._1076 or 148814_._19_._peg_._1375 or 148814_._19_._peg_._145 | -

Genes: 148814_._19_._peg_._1076, 148814_._19_._peg_._1375, 148814_._19_._peg_._145